Generated from BioCyc Pathway/Genome Database (SystemsBioinformatics/pub-data): PWY-5667, PWY4FS-8
Organism: Pseudomonas putida KT2440
4 reactions and 4 genes.
The model file names no subsystems; reactions are grouped by the subsystem or pathway that their identifiers have in BiGG, VMH, KEGG or MetaCyc, so a group may be only a fragment of its pathway.

1. 1-acyl-sn-glycero-3-phosphate acyltransferase, EC 2.3.1.51
   an acyl-CoA + a 1-acyl-sn-glycerol 3-phosphate → a 1,2-diacyl-sn-glycerol 3-phosphate + CoA  (CCO-CYTOSOL)
   Genes: (PP_0058) or (PP_1844)
   Note: BIOCYC: RXN-1623

2. RXN-1381-PALMITYL-COA/GLYCEROL-3P//1-PALMITOYLGLYCEROL-3-PHOSPHATE/CO-A.63., EC 2.3.1.15
   sn-glycerol 3-phosphate + palmitoyl-CoA → 1-palmitoyl-sn-glycerol 3-phosphate + CoA  (CCO-CYTOSOL)
   Genes: (PP_0391) or (PP_1520)
   Note: BIOCYC: RXN-1381

3. RXN-1381-STEAROYL-COA/GLYCEROL-3P//CPD0-2113/CO-A.41., EC 2.3.1.15
   sn-glycerol 3-phosphate + stearoyl-CoA → 1-stearoyl-sn-glycerol 3-phosphate + CoA  (CCO-CYTOSOL)
   Genes: (PP_0391) or (PP_1520)
   Note: BIOCYC: RXN-1381

4. RXN-1381-TETRADECANOYL-COA/GLYCEROL-3P//CPD-18379/CO-A.46., EC 2.3.1.15
   sn-glycerol 3-phosphate + myristoyl-CoA → 1-myristoyl-sn-glycerol 3-phosphate + CoA  (CCO-CYTOSOL)
   Genes: (PP_0391) or (PP_1520)
   Note: BIOCYC: RXN-1381